One subsystem of MegaModel for ASV00004;seqs=6473178;samples=1764 from 2 members (ModelSEED/MicrobiomeNotebooks), a genome-scale metabolic model of an organism or community that the file does not name: 53 reactions and 31 genes.
The model file names no subsystems; reactions are grouped by the subsystem or pathway that their identifiers have in BiGG, VMH, KEGG or MetaCyc, so a group may be only a fragment of its pathway.

1. acyl-carrier protein synthase, EC 2.7.8.7
   apoprotein + CoA -> adenosine 3,5-bismonophosphate(4-) + acyl carrier protein + H+  (cytosol)
   Genes: C0L91_RS06505

2. Cobinamide adenyltransferase, EC 2.5.1.17
   Cobinamide + ATP + H+ <-> Adenosyl cobinamide + triphosphate(5-)  (cytosol)

3. Adenosyl cobinamide kinase, EC 2.7.1.156
   Adenosyl cobinamide + ATP -> Adenosyl cobinamide phosphate + ADP + H+  (cytosol)

4. Adenosyl cobinamide phosphate guanyltransferase, EC 2.7.1.156
   Adenosyl cobinamide phosphate + GTP + H+ -> Adenosine-GDP-cobinamide + Diphosphate  (cytosol)

5. Adenosylcobalamin 5-phosphate synthase, EC 3.1.3.73
   N1-(alpha-D-ribosyl)-5,6-dimethylbenzimidazole + Adenosine-GDP-cobinamide -> Adenosylcobalamin + GMP + H+  (cytosol)

6. Oxygen Independent coproporphyrinogen-III oxidase, EC 1.3.99.22
   Coproporphyrinogen III + 2 S-Adenosyl-L-methionine -> 2 L-methionine + Protoporphyrinogen IX + 2 CO2 + 2 5-Deoxyadenosine  (cytosol)

7. 5-deoxyadenosine nuclosidase
   5-Deoxyadenosine + H2O -> 5-deoxyribose + Adenine  (cytosol)

8. dihydrofolate synthase, EC 6.3.2.12
   Dihydropteroate + ATP + L-glutamate -> ADP + 7,8-Dihydrofolate + H+ + phosphate  (cytosol)
   Genes: C0L91_RS05705 and C0L91_RS05705

9. Dihydrofolate Reductase, EC 1.5.1.3
   7,8-Dihydrofolate + H+ + NADPH <-> NADP+ + 5,6,7,8-Tetrahydrofolate  (cytosol)
   Genes: C0L91_RS06620 or C0L91_RS02530

10. 1,4-dihydroxy-2-naphthoate octaprenyltransferase, EC 2.5.1.74
   1,4-Dihydroxy-2-naphthoate + all-trans-Octaprenyl diphosphate + H+ -> 2-Demethylmenaquinol 8 + CO2 + Diphosphate  (cytosol)

11. Dephospho Coenzyme A Kinase, EC 2.7.1.24
   Dephospho-CoA + ATP -> ADP + CoA + H+  (cytosol)
   Genes: C0L91_RS03410

12. 1-deoxy-D-xylulose 5-phosphate synthase, EC 4.1.3.37
   Glyceraldehyde 3-phosphate + H+ + Pyruvate -> CO2 + 1-deoxy-D-xylulose 5-phosphate  (cytosol)

13. 1-deoxy-D-xylulose reductoisomerase, EC 1.1.1.267
   1-deoxy-D-xylulose 5-phosphate + H+ + NADPH -> 2-C-methyl-D-erythritol 4-phosphate + NADP+  (cytosol)

14. 2-C-methyl-D-erythritol 4-phosphate cytidylyltransferase, EC 2.7.7.60
   2-C-methyl-D-erythritol 4-phosphate + CTP + H+ -> 4-(cytidine 5-diphospho)-2-C-methyl-D-erythritol + Diphosphate  (cytosol)

15. 4-(cytidine 5-diphospho)-2-C-methyl-D-erythritol kinase, EC 2.7.1.148
   4-(cytidine 5-diphospho)-2-C-methyl-D-erythritol + ATP -> 2-phospho-4-(cytidine 5-diphospho)-2-C-methyl-D-erythritol + ADP + H+  (cytosol)
   Genes: C0L91_RS04885

16. 2-C-methyl-D-erythritol 2,4-cyclodiphosphate synthase, EC 4.6.1.12
   2-phospho-4-(cytidine 5-diphospho)-2-C-methyl-D-erythritol -> 2-C-methyl-D-erythritol 2,4-cyclodiphosphate + CMP  (cytosol)

17. 2C-methyl-D-erythritol 2,4 cyclodiphosphate dehydratase, EC 1.17.7.1
   2-C-methyl-D-erythritol 2,4-cyclodiphosphate + NADH -> 1-hydroxy-2-methyl-2-(E)-butenyl 4-diphosphate + H2O + NAD+  (cytosol)

18. 1-hydroxy-2-methyl-2-(E)-butenyl 4-diphosphate reductase (dmpp), EC 1.17.1.2
   1-hydroxy-2-methyl-2-(E)-butenyl 4-diphosphate + H+ + NADH -> Dimethylallyl diphosphate + H2O + NAD+  (cytosol)

19. Dimethylallyltranstransferase, EC 2.5.1.1
   Dimethylallyl diphosphate + Isopentenyl diphosphate -> Geranyl diphosphate + Diphosphate  (cytosol)
   Genes: unknown gene and C0L91_RS02030 and unknown genes

20. Geranyltranstransferase, EC 2.5.1.10
   Geranyl diphosphate + Isopentenyl diphosphate -> Farnesyl diphosphate + Diphosphate  (cytosol)
   Genes: unknown genes and C0L91_RS02030 and unknown gene

21. Undecaprenyl diphosphate synthase, EC 2.5.1.31
   Farnesyl diphosphate + 8 Isopentenyl diphosphate -> 8 Diphosphate + Undecaprenyl diphosphate  (cytosol)
   Genes: C0L91_RS03255

22. Isopentenyl-Diphosphate D-Isomerase, EC 5.3.3.2
   Isopentenyl diphosphate <-> Dimethylallyl diphosphate  (cytosol)
   Genes: C0L91_RS02880

23. thiazole phosphate synthesis
   ATP + L-cysteine + 1-deoxy-D-xylulose 5-phosphate + L-tyrosine -> 4-Methyl-5-(2-phosphoethyl)-thiazole + 4-Hydroxy-benzyl alcohol + L-alanine + AMP + CO2 + H2O + H+ + Diphosphate  (cytosol)
   Genes: unknown genes and (C0L91_RS05540 or C0L91_RS05720) and unknown genes

24. Erythrose 4-phosphate dehydrogenase, EC 1.2.1.72
   D-Erythrose 4-phosphate + H2O + NAD+ <-> 4-Phospho-D-erythronate + 2 H+ + NADH  (cytosol)
   Genes: C0L91_RS03850

25. Glutamyl-tRNA synthetase, EC 6.1.1.17
   tRNA (Glu) + ATP + L-glutamate -> L-Glutamyl-tRNA(Glu) + AMP + Diphosphate  (cytosol)
   Genes: C0L91_RS09090

26. GTP diphosphokinase, EC 2.7.6.5
   ATP + GTP -> Guanosine 3-diphosphate 5-triphosphate + AMP + H+  (cytosol)
   Genes: C0L91_RS01970 or C0L91_RS03765

27. Hydroxybenzoate octaprenyltransferase, EC 2.5.1.39
   4-hydroxybenzoate + all-trans-Octaprenyl diphosphate -> 3-Octaprenyl-4-hydroxybenzoate + Diphosphate  (cytosol)

28. Octaprenyl-hydroxybenzoate decarboxylase, EC 4.1.1.-
   3-Octaprenyl-4-hydroxybenzoate + H+ -> 2-Octaprenylphenol + CO2  (cytosol)

29. 2-Octaprenylphenol hydroxylase (anaerobic)
   2-Octaprenylphenol + 2 ATP + 3 H2O + NAD+ -> 2-Octaprenyl-6-hydroxyphenol + 2 ADP + 3 H+ + NADH + 2 phosphate  (cytosol)

30. 2-octaprenyl-6-hydroxyphenol methylase, EC 2.1.1.222, 2.1.1.64
   2-Octaprenyl-6-hydroxyphenol + S-Adenosyl-L-methionine -> 2-Octaprenyl-6-methoxyphenol + S-Adenosyl-L-homocysteine + H+  (cytosol)

31. 2-octaprenyl-6-methoxyphenol hydroxylase (anaerobic), EC 1.14.13.-
   2-Octaprenyl-6-methoxyphenol + 2 ATP + 3 H2O + NAD+ -> 2-Octaprenyl-6-methoxy-1,4-benzoquinol + 2 ADP + 3 H+ + NADH + 2 phosphate  (cytosol)

32. 2-Octaprenyl-6-methoxy-benzoquinol methylase, EC 2.1.1.201
   2-Octaprenyl-6-methoxy-1,4-benzoquinol + S-Adenosyl-L-methionine -> 2-Octaprenyl-3-methyl-6-methoxy- 1,4-benzoquinol + S-Adenosyl-L-homocysteine + H+  (cytosol)

33. 2-Octaprenyl-3-methyl-6-methoxy-1,4-benzoquinol hydroxylase (anaerobic), EC 1.14.13.-
   2-Octaprenyl-3-methyl-6-methoxy- 1,4-benzoquinol + 2 ATP + 3 H2O + NAD+ -> 2-Octaprenyl-3-methyl-5-hydroxy-6-methoxy-1,4-benzoquinol + 2 ADP + 3 H+ + NADH + 2 phosphate  (cytosol)

34. 3-Dimethylubiquinonol 3-methyltransferase, EC 2.1.1.64
   2-Octaprenyl-3-methyl-5-hydroxy-6-methoxy-1,4-benzoquinol + S-Adenosyl-L-methionine -> S-Adenosyl-L-homocysteine + H+ + Ubiquinol-8  (cytosol)

35. NAD Kinase, EC 2.7.1.23
   ATP + NAD+ -> ADP + H+ + NADP+  (cytosol)
   Genes: C0L91_RS03760

36. NAD synthase (nh3), EC 6.3.1.5, 6.3.5.1
   Deamino-NAD+ + ATP + Ammonium -> AMP + H+ + NAD+ + Diphosphate  (cytosol)
   Genes: C0L91_RS09010

37. nicotinamidase, EC 3.5.1.19
   Nicotinamide + H2O -> Nicotinate + Ammonium  (cytosol)
   Genes: C0L91_RS06985

38. Nicotinate-nucleotide dimethylbenzimidazole phosphoribosyltransferase, EC 2.4.2.21
   5,6-Dimethylbenzimidazole + Nicotinate D-ribonucleotide -> N1-(5-Phospho-alpha-D-ribosyl)-5,6-dimethylbenzimidazole + H+ + Nicotinate  (cytosol)

39. alpha-ribazole 5-phosphate phosphatase, EC 3.1.3.-
   N1-(5-Phospho-alpha-D-ribosyl)-5,6-dimethylbenzimidazole + H2O -> phosphate + N1-(alpha-D-ribosyl)-5,6-dimethylbenzimidazole  (cytosol)

40. O-Phospho-4-hydroxy-L-threonine:2-oxoglutarate aminotransferase, EC 2.6.1.52
   2-Oxo-3-hydroxy-4-phosphobutanoate + L-glutamate <-> 2-Oxoglutarate + O-Phospho-4-hydroxy-L-threonine  (cytosol)
   Genes: C0L91_RS09225

41. 4-Hydroxy-L-threonine synthase, EC 4.2.3.1
   O-Phospho-4-hydroxy-L-threonine + H2O -> 4-Hydroxy-L-threonine + phosphate  (cytosol)
   Genes: C0L91_RS01005

42. Pantothenate Kinase, EC 2.7.1.33
   (R)-Pantothenate + ATP -> D-4-Phosphopantothenate + ADP + H+  (cytosol)
   Genes: C0L91_RS07275

43. Phosphopantothenoylcysteine Decarboxylase, EC 4.1.1.36
   N-((R)-4-Phosphopantothenoyl)-L-cysteine + H+ -> Pantetheine 4-phosphate + CO2  (cytosol)
   Genes: C0L91_RS01725 and C0L91_RS01725

44. Pyridoxamine Kinase, EC 2.7.1.35
   Pyridoxamine + ATP -> Pyridoxamine 5-phosphate + ADP + H+  (cytosol)
   Genes: C0L91_RS00865 or C0L91_RS01385

45. Pyridoxal Kinase, EC 2.7.1.35
   Pyridoxal + ATP -> ADP + H+ + Pyridoxal 5-phosphate  (cytosol)
   Genes: C0L91_RS00865 or C0L91_RS01385

46. Pyridoxine Kinase, EC 2.7.1.35
   Pyridoxine + ATP -> Pyridoxine 5-phosphate + ADP + H+  (cytosol)
   Genes: C0L91_RS01385 or C0L91_RS00865

47. Riboflavin Kinase, EC 2.7.1.26
   Riboflavin + ATP -> ADP + FMN + H+  (cytosol)
   Genes: C0L91_RS03195 and C0L91_RS03195

48. FMN Adenylyltransferase, EC 2.7.7.2
   FMN + ATP + H+ -> FAD + Diphosphate  (cytosol)
   Genes: C0L91_RS03195 and C0L91_RS03195

49. 1,4-dihydroxy-2-naphthoate octaprenyltransferase
   1,4-Dihydroxy-2-naphthoate + all-trans-Octaprenyl diphosphate -> 2-Demethylmenaquinone 8 + CO2 + H+ + Diphosphate  (cytosol)
   Genes: 930942.3.87.peg

50. flavin reductase (NAD), EC 1.5.1.36, 1.5.1.41
   H+ + NADH + Riboflavin -> Reduced riboflavin + NAD+  (cytosol)
   Genes: g.3735.peg.1685

51. Gamma-Glutamylcysteine Synthetase, EC 6.3.2.2
   ATP + L-cysteine + L-glutamate -> gamma-L-Glutamyl-L-cysteine + ADP + H+ + phosphate  (cytosol)
   Genes: g.3735.peg.563 or g.3735.peg.261

52. nicotinamide-nucleotide adenylyltransferase, EC 2.7.7.1, 2.7.7.18
   ATP + H+ + NMN -> NAD+ + Diphosphate  (cytosol)
   Genes: g.3735.peg.1433

53. thiamine-phosphate kinase, EC 2.7.4.16
   Thiamin monophosphate + ATP -> ADP + Thiamine diphosphate  (cytosol)
   Genes: g.3735.peg.1621

Genes: C0L91_RS01005, C0L91_RS06505, C0L91_RS04885, C0L91_RS06620, C0L91_RS02530, C0L91_RS05705, C0L91_RS02030, C0L91_RS03410, C0L91_RS03850, C0L91_RS03195, C0L91_RS09090, C0L91_RS01970, C0L91_RS03765, C0L91_RS02880, C0L91_RS03760, C0L91_RS09010, C0L91_RS06985, C0L91_RS09225, C0L91_RS07275, C0L91_RS01725, C0L91_RS00865, C0L91_RS01385, C0L91_RS05540, C0L91_RS05720, C0L91_RS03255, 930942.3.87.peg, g.3735.peg.1685, g.3735.peg.563, g.3735.peg.261, g.3735.peg.1433, g.3735.peg.1621

Subsystem: Cofactor and Prosthetic Group Biosynthesis